# Biosynthesis of nucleotide sugars - Candidatus Phytoplasma australiense
KEGG pathway pal01250
Organism: Candidatus Phytoplasma australiense (Prokaryotes > Bacteria > Mycoplasmatota > Phytoplasma)
Projected from a reference pathway through KEGG orthologs, so not all of it need apply to this organism.
Class: Pathway map

Reactions
alpha-D-Glucose 6-phosphate <=> D-Fructose 6-phosphate (R13199, EC 5.3.1.9). Catalysed by glucose-6-phosphate isomerase: pgi (PA0166).
